562.0 (lanl/friendlyNets), a genome-scale metabolic model of Escherichia coli: subsystems with one or two reactions
The model file names no subsystems; reactions are grouped by the subsystem or pathway that their identifiers have in BiGG, VMH, KEGG or MetaCyc, so a group may be only a fragment of its pathway.

Biosynthesis of siderophore group nonribosomal peptides
1. Isochorismate pyruvate-hydrolase (rxn02177_c0), EC 3.3.2.1
   H2O + Isochorismate => Pyruvate + 2,3-Dihydroxy-2,3-dihydrobenzoate  (cytosol)
   Genes: MCZ6948627.1 or MCZ6948627.1
2. 2,3-dihydro-2,3-dihydroxybenzoate:NAD+ oxidoreductase (rxn01094_c0), EC 1.3.1.28
   NAD + 2,3-Dihydroxy-2,3-dihydrobenzoate => NADH + 2,3-Dihydroxybenzoate + H+  (cytosol)
   Genes: MCZ6948628.1

S-adenosyl-L-methionine cycle I
1. S-ribosylhomocysteine lyase (rxn05958_c0), EC 4.4.1.21
   S-Ribosylhomocysteine => Homocysteine + 4-5-dihydroxy-2-3-pentanedione  (cytosol)
   Genes: MCZ6946285.1

glycerol-3-phosphate to cytochrome bo oxidase electron transfer
1. sn-glycerol 3-phosphate:ubiquinone-8 oxidoreductase (rxn08556_c0), EC 1.1.5.3, 1.1.99.5
   Glycerol-3-phosphate + Ubiquinone-8 => Glycerone-phosphate + Ubiquinol-8  (cytosol)
   Genes: MCZ6947025.1 or MCZ6945835.1 or (MCZ6945833.1 and MCZ6945834.1)
2. anaerobic glycerol-3-phosphate dehydrogenase (rxn08558_c0), EC 1.1.5.3, 1.1.99.5
   Glycerol-3-phosphate + 2-Demethylmenaquinone 8 => Glycerone-phosphate + 2-Demethylmenaquinol 8  (cytosol)
   Genes: MCZ6947025.1 or (MCZ6945833.1 and MCZ6945834.1)

superpathway of (Kdo)2-lipid A biosynthesis
1. D-arabinose-5-phosphate aldose-ketose-isomerase (rxn01117_c0), EC 5.3.1.13
   D-Arabinose5-phosphate <=> D-Ribulose5-phosphate  (cytosol)
   Genes: MCZ6946820.1 or MCZ6946302.1 or MCZ6946404.1

(aminomethyl)phosphonate degradation
1. diphosphate phosphohydrolase (rxn00001_c0), EC 3.6.1.1
   H2O + PPi => 2 Phosphate + H+  (cytosol)
   Genes: MCZ6947858.1

Lipid A-core biosynthesis (E. coli K-12)
1. heptosyltransferase I (LPS core synthesis) (rxn08710_c0), EC 2.4.-.-
   kdo2-lipid a + ADP-L-glycero-D-manno-heptose + 3 H+ <=> heptosyl-kdo2-lipidA + ADP  (cytosol)
   Genes: MCZ6947255.1
2. heptosyltransferase II (LPS core synthesis) (rxn08711_c0), EC 2.-.-.-
   ADP-L-glycero-D-manno-heptose + heptosyl-kdo2-lipidA <=> ADP + heptosyl-heptosyl-kdo2-lipidA  (cytosol)
   Genes: MCZ6947254.1

D-arabinose degradation II
1. D-arabinose aldose-ketose-isomerase (rxn01152_c0), EC 5.3.1.3
   D-Arabinose <=> D-Ribulose  (cytosol)
   Genes: MCZ6946392.1

2-deoxy-D-glucose 6-phosphate degradation
1. 2-deoxy-D-gluconate 3-dehydrogenase (rxn02842_c0), EC 1.1.1.125
   2-Deoxy-D-gluconate + NAD <=> 3-Dehydro-2-deoxy-D-gluconate + NADH + H+  (cytosol)
   Genes: MCZ6946434.1
2. 2-Deoxy-D-glucose 6-phosphate phosphohydrolase (rxn01883_c0), EC 3.1.3.68
   2-Deoxy-D-glucose 6-phosphate + H2O => 2-Deoxy-D-glucose + Phosphate + H+  (cytosol)
   Genes: MCZ6945337.1

spermine and spermidine degradation I
1. Spermidine acetyltransferase (rxn09264_c0), EC 2.3.1.57
   Spermidine + Acetyl-CoA => N1-Acetylspermidine + CoA + H+  (cytosol)
   Genes: MCZ6945160.1

Inositol phosphate metabolism
1. 1D-myo-Inositol 1-phosphate phosphohydrolase (rxn00881_c0), EC 3.1.3.25
   Inositol 1-phosphate + H2O => L-Inositol + Phosphate  (cytosol)
   Genes: MCZ6946133.1
2. 1D-myo-Inositol 4-phosphate phosphohydrolase (rxn00882_c0), EC 3.1.3.25
   Inositol 4-phosphate + H2O => Phosphate + L-Inositol  (cytosol)
   Genes: MCZ6946133.1

sporopollenin precursors biosynthesis
1. lauroyl-CoA hydrolase (rxn08440_c0), EC 3.1.2.2
   Lauroyl-CoA + H2O => CoA + H+ + ddca  (cytosol)
   Genes: MCZ6948508.1

Cyanoamino acid metabolism
1. (5-Glutamyl)-peptide:amino-acid 5-glutamyltransferase (rxn02791_c0), EC 2.3.2.2
   L-3-Cyanoalanine + L-Glutamate <=> gamma-Glutamyl-beta-cyanoalanine + H2O  (cytosol)
   Genes: MCZ6947050.1

mixed acid fermentation
1. Formate-hydrogen lyase (rxn08518_c0)
   Formate + H+ => CO2 + H2  (cytosol)
   Genes: MCZ6946319.1 or MCZ6946318.1 or MCZ6946316.1 or MCZ6946321.1 or MCZ6946320.1 or MCZ6946317.1

ketogluconate metabolism
1. 2-dehydro-D-gluconate:NADP+ 2-oxidoreductase (rxn04056_c0), EC 1.1.1.274
   2-Dehydro-D-gluconate + NADP <=> 2,5-diketo-D-gluconate + NADPH + H+  (cytosol)
   Genes: MCZ6946639.1
2. 5-dehydro-D-gluconate:NADP+ 2-oxidoreductase (rxn08347_c0), EC 1.1.1.-, 1.1.1.215
   NADPH + H+ + 2,5-diketo-D-gluconate <=> NADP + 5-Dehydrogluconate  (cytosol)
   Genes: MCZ6947177.1

L-lysine biosynthesis I
1. L-Aspartate-4-semialdehyde hydro-lyase (adding pyruvate and cyclizing) (rxn01644_c0), EC 4.2.1.52
   L-Aspartate4-semialdehyde + Pyruvate => Dihydrodipicolinate + 2 H2O + H+  (cytosol)
   Genes: MCZ6946073.1

glycerol degradation I
1. glycerol transport in/out via diffusion reversible (rxn05581_c0)
   Glycerol [cytosol] <=> Glycerol [extracellular space]
   Genes: MCZ6947573.1

superpathway of phospholipid biosynthesis I (bacteria)
1. acyl-CoA:sn-glycerol-3-phosphate 1-O-acyltransferase (rxn10204_c0), EC 2.3.1.15
   Glycerol-3-phosphate + strcoa => CoA + 1-octadecanoyl-sn-glycerol 3-phosphate  (cytosol)
   Genes: MCZ6947684.1
2. phosphatidylserine decarboxylase (rxn20567_c0), EC 4.1.1.65
   1,2-diacyl-sn-glycero-3-phospho-L-serine + H+ => L-1-PHOSPHATIDYL-ETHANOLAMINE + CO2  (cytosol)

Aminobenzoate degradation
1. Acylamide aminohydrolase (rxn03869_c0), EC 3.5.1.4
   Benzamide + H2O => Benzoate + NH3  (cytosol)
   Genes: MCZ6948220.1
2. 4-Nitrophenyl phosphate phosphohydrolase (rxn02166_c0), EC 3.1.3.1, 3.1.3.2, 3.1.3.41
   4-Nitrophenyl phosphate + H2O => PNP + Phosphate  (cytosol)
   Genes: MCZ6948437.1

Carbon fixation pathways in prokaryotes
1. propanoyl-CoA:NADP+ 2-oxidoreductase (rxn00668_c0), EC 1.3.1.-, 1.3.1.84
   Acrylyl-CoA + NADPH <=> NADP + Propionyl-CoA  (cytosol)
   Genes: MCZ6946869.1
2. Succinate:(acceptor) oxidoreductase (rxn00288_c0), EC 1.3.99.1
   Fumarate + FADH2 => FAD + Succinate + H+  (cytosol)
   Genes: MCZ6948741.1 or MCZ6948742.1 or MCZ6947791.1 or MCZ6947790.1

Lipoic acid metabolism
1. ATP:lipoate adenylyltransferase (rxn07584_c0), EC 2.7.7.63
   Lipoate + ATP => Lipoyl-AMP + PPi  (cytosol)
   Genes: MCZ6947988.1
2. ATP:lipoate adenylyltransferase (rxn15699_c0), EC 2.7.7.63
   (R)-Lipoic acid + ATP => PPi + Lipoyl-AMP  (cytosol)
   Genes: MCZ6947988.1

superoxide radicals degradation
1. Superoxide:superoxide oxidoreductase (rxn00206_c0), EC 1.15.1.1
   O2 + H2O2 => 2 O2- + 2 H+  (cytosol)
   Genes: MCZ6947555.1 or MCZ6945257.1 or MCZ6945267.1

C5-Branched dibasic acid metabolism
1. L-threo-3-Methylaspartate ammonia-lyase (rxn02625_c0), EC 4.3.1.2
   L-threo-3-Methylaspartate <=> Mesaconate + NH3  (cytosol)
   Genes: MCZ6948762.1
2. L-threo-3-Methylaspartate carboxy-aminomethylmutase (rxn00195_c0), EC 5.4.99.1
   L-threo-3-Methylaspartate <=> L-Glutamate  (cytosol)
   Genes: MCZ6948763.1 or MCZ6948765.1

TCA cycle VII (acetate-producers)
1. FAD-dependent malate dehydrogenase (rxn08900_c0), EC 1.1.5.4, 1.1.99.16
   L-Malate + Ubiquinone-8 => Oxaloacetate + Ubiquinol-8  (cytosol)
   Genes: MCZ6945803.1

glucose and glucose-1-phosphate degradation
1. D-Glucose-1-phosphate phosphohydrolase (rxn00221_c0), EC 3.1.3.10
   H2O + Glucose-1-phosphate => Phosphate + D-Glucose  (cytosol)
   Genes: MCZ6949062.1 or MCZ6947531.1

Butirosin and neomycin biosynthesis
1. FMNH2:NADP+ oxidoreductase (rxn03975_c0), EC 1.5.1.-, 1.5.1.29, 1.5.1.38
   NADPH + FMN + 2 H+ => NADP + FMNH2  (cytosol)
   Genes: MCZ6949005.1

Aminoacyl-tRNA biosynthesis
1. L-Proline:tRNA(Pro) ligase (AMP-forming) (rxn06445_c0), EC 6.1.1.15
   tRNA(Pro) + ATP + L-Proline => L-Prolyl-tRNA(Pro) + PPi + AMP + 2 H+  (cytosol)
   Genes: MCZ6948192.1

rubber biosynthesis
1. Farnesyl diphosphate:Isopentenyl diphosphate farnesyl cistransferase (rxn03843_c0), EC 2.5.1.-
   Isopentenyldiphosphate + Farnesyldiphosphate => trans,trans,cis-Geranylgeranyl diphosphate + PPi + H+  (cytosol)
   Genes: MCZ6948171.1

glycerol degradation V
1. Phosphoenolpyruvate:glycerone phosphotransferase (rxn00745_c0), EC 2.7.1.121
   Phosphoenolpyruvate + Glycerone <=> Pyruvate + Glycerone-phosphate  (cytosol)
   Genes: MCZ6949235.1 or MCZ6946016.1 or MCZ6949236.1 or MCZ6949234.1 or MCZ6949234.1 or MCZ6949234.1 or MCZ6949234.1

formaldehyde oxidation II (glutathione-dependent)
1. S-(hydroxymethyl)glutathione:NADP+ oxidoreductase (rxn04938_c0), EC 1.1.1.284
   NADP + S-(Hydroxymethyl)glutathione <=> NADPH + H+ + S-Formylglutathione  (cytosol)
   Genes: MCZ6948414.1

heterolactic fermentation
1. rxn11040 (rxn11040_c0), EC 1.1.1.343, 1.1.1.44
   NAD + 6-Phospho-D-gluconate => NADH + CO2 + D-Ribulose5-phosphate  (cytosol)
   Genes: MCZ6945622.1

ATP biosynthesis
1. F(1)-ATPase (rxn08173_c0), EC 3.6.3.14, 7.1.2.2
   ADP [cytosol] + Phosphate [cytosol] + 4 H+ [extracellular space] <=> H2O [cytosol] + ATP [cytosol] + 3 H+ [cytosol]
   Genes: MCZ6947391.1 or MCZ6947392.1 or MCZ6947393.1 or (MCZ6947390.1 and MCZ6947387.1 and MCZ6947394.1 and MCZ6947388.1 and MCZ6947386.1 and MCZ6947389.1)

adenosylcobalamin biosynthesis II (aerobic)
1. S-adenosyl-L-methionine:uroporphyrinogen-III C-methyltransferase (rxn05005_c0), EC 2.1.1.107
   S-Adenosyl-L-methionine + UroporphyrinogenIII <=> Precorrin 1 + S-Adenosyl-homocysteine + H+  (cytosol)
   Genes: MCZ6946971.1
2. S-adenosyl-L-methionine:precorrin-1 C-methyltransferase (rxn05006_c0), EC 2.1.1.107
   S-Adenosyl-L-methionine + Precorrin 1 <=> S-Adenosyl-homocysteine + Precorrin 2  (cytosol)
   Genes: MCZ6946971.1

D-Alanine metabolism
1. alanine racemase (rxn00283_c0), EC 5.1.1.1
   L-Alanine <=> D-Alanine  (cytosol)
   Genes: MCZ6949219.1 or MCZ6947695.1
2. D-AlanineD-Alanine ligase (ADP-forming) (rxn00851_c0), EC 6.3.2.4
   ATP + 2 D-Alanine => ADP + Phosphate + H+ + Ala-Ala  (cytosol)
   Genes: MCZ6948090.1 or MCZ6948434.1

superpathway of methylglyoxal degradation
1. D-lactate dehydrogenase (rxn08783_c0), EC 1.1.-.-, 1.1.2.4, 1.1.5.-
   D-Lactate + Ubiquinone-8 => Pyruvate + Ubiquinol-8  (cytosol)
   Genes: MCZ6945717.1 or MCZ6948311.1 or MCZ6949389.1

aerobic respiration I (cytochrome c)
1. dihydronicotinamide adenine dinucleotide-coenzyme Q reductase (rxn08975_c0), EC 1.6.5.2, 1.6.5.3, 1.6.5.9
   NADH + H+ + Ubiquinone-8 => NAD + Ubiquinol-8  (cytosol)
   Genes: MCZ6947693.1 or MCZ6949438.1 or MCZ6949160.1
2. fumarate reductase complex (i.e. FRD, involved in anaerobic respiration, repressed in aerobic respiration) (rxn09272_c0), EC 1.3.5.1, 1.3.99.1
   Succinate + Ubiquinone-8 <=> Fumarate + Ubiquinol-8  (cytosol)
   Genes: (MCZ6947790.1 and MCZ6948742.1 and MCZ6948741.1 and MCZ6947791.1) or MCZ6948744.1 or MCZ6948743.1 or MCZ6947792.1 or MCZ6947793.1

vancomycin resistance I
1. D-Ala-D-Ala dipeptidase (rxn07466_c0), EC 3.4.13.22, 3.4.17.14
   Ala-Ala + H2O <=> 2 D-Alanine  (cytosol)
   Genes: MCZ6945093.1

Biosynthesis of unsaturated fatty acids
1. Stearoyl-CoA hydrolase (rxn08444_c0), EC 3.1.2.2
   H2O + strcoa => CoA + H+ + ocdca  (cytosol)
   Genes: MCZ6948508.1

ophiobolin F biosynthesis
1. geranylgeranyl-diphosphate:isopentenyl-diphosphate transtransferase (rxn05287_c0), EC 2.5.1.81
   Geranylgeranyl diphosphate + Isopentenyldiphosphate => pendp + PPi + H+  (cytosol)
   Genes: MCZ6946810.1

oxalate degradation II
1. formyl-CoA:oxalate CoA-transferase (rxn05044_c0), EC 2.8.3.16
   Oxalate + Formyl-CoA <=> Formate + Oxalyl-CoA  (cytosol)
   Genes: MCZ6945980.1

phenylmercury acetate degradation
1. Hg:NADP+ oxidoreductase (rxn02021_c0), EC 1.16.1.1
   Hg + NADP <=> NADPH + H+ + Hg2+  (cytosol)
   Genes: MCZ6948359.1

Selenocompound metabolism
1. ATP:selenide, water phosphotransferase (rxn02569_c0), EC 2.7.9.3
   Selenide + H2O + ATP => Selenophosphate + Phosphate + AMP + 2 H+  (cytosol)
   Genes: MCZ6945373.1

beta-Alanine metabolism
1. L-aspartate 1-carboxy-lyase (beta-alanine-forming) (rxn00346_c0), EC 4.1.1.11, 4.1.1.15
   L-Aspartate + H+ => beta-Alanine + CO2  (cytosol)
   Genes: MCZ6948128.1
2. (R)-Pantoate:beta-alanine ligase (AMP-forming) (rxn01791_c0), EC 6.3.2.1
   ATP + beta-Alanine + Pantoate => PPi + AMP + 2 H+ + PAN  (cytosol)
   Genes: MCZ6948130.1

pyruvate to cytochrome bo oxidase electron transfer
1. pyruvic (cytochrome b1) dehydrogenase (rxn09167_c0), EC 1.2.2.2, 1.2.5.1
   H2O + Pyruvate + Ubiquinone-8 => CO2 + Acetate + Ubiquinol-8  (cytosol)
   Genes: MCZ6948939.1

long-chain fatty acid activation
1. acyl-coenzyme A ligase (rxn09449_c0), EC 6.2.1.3
   ATP + CoA + ocdca => PPi + AMP + H+ + strcoa  (cytosol)
   Genes: MCZ6945417.1
2. acyl-coenzyme A ligase (rxn05736_c0), EC 6.2.1.3
   ATP + CoA + Myristic acid => PPi + AMP + H+ + Myristoyl-CoA  (cytosol)
   Genes: MCZ6945417.1

Styrene degradation
1. AMID5 (rxn03839_c0), EC 3.5.1.4
   Acrylamide + H2O => Acrylate + NH3  (cytosol)
   Genes: MCZ6948220.1

L-ascorbate degradation I (bacterial, anaerobic)
1. L-ascorbate transport via PEP:Pyr PTS (periplasm) (rxn08158_c0)
   L-Ascorbate [extracellular space] + Phosphoenolpyruvate [cytosol] <=> Pyruvate [cytosol] + L-Ascorbate 6-phosphate [cytosol]
   Genes: MCZ6947832.1 or MCZ6947830.1 or MCZ6947831.1

trehalose biosynthesis I
1. UDPglucose:D-glucose-6-phosphate 1-alpha-D-glucosyltransferase (rxn00605_c0), EC 2.4.1.15
   UDP-glucose + D-glucose-6-phosphate <=> UDP + Trehalose 6-phosphate  (cytosol)
   Genes: MCZ6945512.1

superpathway of histidine, purine, and pyrimidine biosynthesis
1. (S)-dihydroorotate:quinone oxidoreductase (rxn08335_c0), EC 1.3.3.1, 1.3.5.2
   S-Dihydroorotate + Ubiquinone-8 => Orotate + Ubiquinol-8  (cytosol)
   Genes: MCZ6949006.1

9-decynoate biosynthesis
1. acyl-[acyl-carrier-protein] synthetase  (n-C10:0) (rxn08021_c0), EC 6.2.1.20
   Decanoate + ATP + ACP => PPi + AMP + H+ + Decanoyl-ACP  (cytosol)
   Genes: MCZ6949145.1 or MCZ6946608.1 or MCZ6946428.1 or MCZ6946428.1

muropeptide degradation
1. L-alanyl-gamma-glutamate epimerase (rxn08100_c0), EC 5.1.1.-, 5.1.1.20
   L-alanine-D-glutamate <=> L-alanine-L-glutamate  (cytosol)
   Genes: MCZ6949367.1

sedoheptulose bisphosphate bypass
1. ATP:Sedoheptulose 7-phosphate 1-phosphotransferase (rxn01343_c0), EC 2.7.1.11
   ATP + Sedoheptulose7-phosphate => ADP + H+ + Sedoheptulose 1,7-bisphosphate  (cytosol)
   Genes: MCZ6947562.1

superpathway of purine nucleotides de novo biosynthesis II
1. glycinamide ribonucleotide transformylase (rxn04783_c0), EC 2.1.2.-
   ATP + Formate + GAR => ADP + Phosphate + H+ + N-Formyl-GAR  (cytosol)
   Genes: MCZ6945465.1

pentose phosphate pathway (oxidative branch) I
1. D-glucose-6-phosphate:NADP+ 1-oxidoreductase (rxn00604_c0), EC 1.1.1.363, 1.1.1.49
   NADP + D-glucose-6-phosphate <=> NADPH + H+ + 6-phospho-D-glucono-1-5-lactone  (cytosol)
   Genes: MCZ6945468.1

beta-alanine biosynthesis II
1. Propanoate:CoA ligase (AMP-forming) (rxn00674_c0), EC 6.2.1.1, 6.2.1.17
   ATP + CoA + Propionate => PPi + AMP + H+ + Propionyl-CoA  (cytosol)
   Genes: MCZ6948391.1

aminopropanol phosphate biosynthesis II
1. L-2-amino-3-oxobutanoate decarboxylation (spontaneous) (rxn02666_c0)
   H+ + L-2-Amino-acetoacetate => Aminoacetone + CO2  (cytosol)
   Genes: MCZ6945149.1

Sphingolipid metabolism
1. Palmitoyl-CoA:L-serine C-palmitoyltransferase (decarboxylating) (rxn00948_c0), EC 2.3.1.50
   L-Serine + H+ + Palmitoyl-CoA => 3-Dehydrosphinganine + CoA + CO2  (cytosol)
   Genes: MCZ6946609.1

superpathway of fucose and rhamnose degradation
1. RXN0-5306 (rxn26307_c0), EC 5.1.3.-, 5.1.3.32
   alpha-L-Rhamnose <=> beta-L-Rhamnose  (cytosol)
   Genes: MCZ6947548.1
2. RXN0-5298 (rxn26305_c0), EC 5.1.3.-, 5.1.3.29
   6-deoxy-alpha-L-galactopyranose <=> 6-deoxy-beta-L-galactopyranose  (cytosol)
   Genes: MCZ6946394.1

thiamine diphosphate biosynthesis I (E. coli)
1. thiamin phosphate synthase (rxn23043_c0), EC 2.5.1.3
   (2R,5Z)-4-methyl-5-[2-(phosphonatooxy)ethylidene]-2,5-dihydro-1,3-thiazole-2-carboxylate + 2 H+ + 4-Amino-2-methyl-5-diphosphomethylpyrimidine => CO2 + PPi + Thiamine phosphate  (cytosol)
   Genes: MCZ6947640.1

thiazole biosynthesis II (aerobic bacteria)
1. ATP:[ThiS] adenylyltransferase (rxn25839_c0), EC 2.7.7.73, 2.7.7.M15
   Adenylated-ThiS-Proteins + PPi => ATP + C-terminal Gly-Gly residue  (cytosol)
   Genes: MCZ6947639.1
2. thiazole synthase (rxn27289_c0), EC 2.8.1.10
   2 H2O + H+ + (2R,5Z)-4-methyl-5-[2-(phosphonatooxy)ethylidene]-2,5-dihydro-1,3-thiazole-2-carboxylate + C-terminal Gly-Gly residue => Iminoglycine + C-terminal Gly-NH-CH(2)-C(O)SH residue + 1-deoxy-D-xylulose5-phosphate  (cytosol)
   Genes: MCZ6947637.1

bis(guanylyl molybdenum cofactor) biosynthesis
1. rxn41683_c0
   H+ + Molybdopterin + Mo-molybdopterin <=> H2O + bis(molybdenum cofactor)  (cytosol)
   Genes: MCZ6947502.1
2. rxn44539_c0, EC 2.7.7.77
   bis(molybdenum cofactor) + 2 GTP <=> bis(guanylyl molybdopterin) cofactor + 2 PPi  (cytosol)
   Genes: MCZ6947502.1

cytidylyl molybdenum cofactor biosynthesis
1. molybdenum cofactor cytidylyltransferase (rxn26361_c0), EC 2.7.7.76
   CTP + Mo-molybdopterin <=> MCD + PPi  (cytosol)
   Genes: MCZ6946482.1

prenylated FMNH2 biosynthesis
1. rxn46694_c0, EC 2.5.1.129
   DMAP + FMNH2 <=> 3,3,4,5-tetramethyl-7-[(2S,3S,4R)-2,3,4-trihydroxy-5-(phosphonatooxy)pentyl]-2,3-dihydro-1H,7H-naphtho[1,8-fg]pteridine-9,11(8H,10H)-dione + Phosphate  (cytosol)
   Genes: MCZ6945900.1

biotin biosynthesis II
1. L-lysine:8-amino-7-oxononanoate aminotransferase (rxn40439_c0), EC 2.6.1.105
   L-Lysine + 8-Amino-7-oxononanoate <=> Allysine + 7-8-Diaminononanoate  (cytosol)
   Genes: MCZ6948834.1

thiazole biosynthesis I (facultative anaerobic bacteria)
1. rxn42709_c0, EC 4.1.99.19
   NADPH + S-Adenosyl-L-methionine + L-Tyrosine <=> p-Cresol + NADP + L-Methionine + 5'-Deoxyadenosine + Iminoglycine  (cytosol)
   Genes: MCZ6947636.1

guanylyl molybdenum cofactor biosynthesis
1. MobA (rxn26021_c0), EC 2.7.7.77
   GTP + Mo-molybdopterin <=> MGD + PPi  (cytosol)
   Genes: MCZ6947502.1

pyruvate fermentation to acetate and lactate I
1. pyruvate:NAD+ 2-oxidoreductase (CoA-acetylating) (rxn00154_c0), EC 1.2.1.-, 1.2.1.M10, 1.2.4.1
   NAD + CoA + Pyruvate => NADH + CO2 + Acetyl-CoA  (cytosol)
   Genes: MCZ6948112.1 or MCZ6948113.1 or MCZ6948111.1 or MCZ6948113.1

arsenic detoxification (yeast)
1. arsenite:proton antiport (rxn42976_c0)
   H+ [extracellular space] + Arsenite [cytosol] <=> Arsenite [extracellular space] + H+ [cytosol]
   Genes: MCZ6947114.1

methylerythritol phosphate pathway I
1. rxn43581_c0, EC 1.17.7.3
   Oxidized-flavodoxins + H2O + 1-Hydroxy-2-methyl-2-butenyl 4-diphosphate <=> Reduced-flavodoxins + 2 H+ + 2-C-methyl-D-erythritol2-4-cyclodiphosphate  (cytosol)
   Genes: MCZ6946114.1

lipoate biosynthesis and incorporation III (Bacillus)
1. octanoyl:GcvH transferase (rxn23336_c0), EC 2.3.1.181
   Gcv-H + Octanoyl-ACP <=> N(6)-octanoyl-L-lysine residue + H+ + ACP  (cytosol)
   Genes: MCZ6948660.1

glycogen degradation I
1. maltodextrin phosphorylase (rxn26127_c0), EC 2.4.1.1
   Phosphate + Maltotetraose => Glucose-1-phosphate + Amylotriose  (cytosol)
   Genes: MCZ6947017.1 or MCZ6947036.1

L-lysine degradation VII
1. RXN-8243 (rxn24718_c0)
   H2O2 + 2-Oxo-6-aminocaproate => 5-Aminopentanoate + H2O + CO2  (cytosol)

superpathway of pyridoxal 5'-phosphate biosynthesis and salvage
1. 3PHP transaminase (rxn20631_c0), EC 2.6.1.52
   L-Glutamate + 2-Oxo-3-hydroxy-4-phosphobutanoate => 4-(Phosphonooxy)-L-threonine + 2-Oxoglutarate  (cytosol)
2. RXN-13179 (rxn23444_c0), EC 1.1.1.262
   NAD + 4-(Phosphonooxy)-L-threonine => NADH + CO2 + 3-Amino-2-oxopropyl phosphate  (cytosol)

L-histidine degradation V
1. rxn45106_c0, EC 2.6.1.58
   Pyruvate + L-Histidine => L-Alanine  (cytosol)

superpathway of pentose and pentitol degradation
1. rxn41185_c0, EC 1.2.99.-
   Glycolaldehyde + an oxidized electron carrier => H+ + Glycolate + A(H2)  (cytosol)

superpathway of phospholipid biosynthesis II (plants)
1. L-serine-phosphatidylethanolamine phosphatidyltransferase (rxn23676_c0), EC 2.7.8.29
   L-Serine + L-1-PHOSPHATIDYL-ETHANOLAMINE => Aminoethanol + 1,2-diacyl-sn-glycero-3-phospho-L-serine  (cytosol)